Glycolysis / Gluconeogenesis in Lacticaseibacillus rhamnosus
Subsystem of Lactobacillus rhamnosus strain 24 (Tjmoutinho/Lactobacillus), a genome-scale metabolic model of Lacticaseibacillus rhamnosus. It holds 23 reactions and 33 genes.
The model file names no subsystems; reactions are grouped by the subsystem or pathway that their identifiers have in BiGG, VMH, KEGG or MetaCyc, so a group may be only a fragment of its pathway.

reaction | equation | compartment | EC | gene rule | PMID
ATP:oxaloacetate carboxy-lyase (transphosphorylating;phosphoenolpyruvate-forming) | ATP + Oxaloacetate → ADP + CO2 + Phosphoenolpyruvate | cytosol | 4.1.1.49 | 47715__SBML_DOTCSBML_DOT__peg_._2768 | -
ITP:oxaloacetate carboxy-lyase (adding ITP; phosphoenolpyruvate-forming) | Oxaloacetate + ITP ⇌ CO2 + Phosphoenolpyruvate + IDP | cytosol | 4.1.1.32 | 47715__SBML_DOTCSBML_DOT__peg_._35 | -
ATP:pyruvate 2-O-phosphotransferase | ATP + Pyruvate ⇌ ADP + Phosphoenolpyruvate + H+ | cytosol | 2.7.1.40 | 47715__SBML_DOTCSBML_DOT__peg_._1590 | -
2-phospho-D-glycerate hydro-lyase (phosphoenolpyruvate-forming) | 2-Phospho-D-glycerate ⇌ H2O + Phosphoenolpyruvate | cytosol | 4.2.1.11 | 47715__SBML_DOTCSBML_DOT__peg_._571 | -
Salicin 6-phosphate glucohydrolase | H2O + Salicin-6P → beta-D-Glucose 6-phosphate + Saligenin | cytosol | 3.2.1.86 | (47715__SBML_DOTCSBML_DOT__peg_._1692 or 47715__SBML_DOTCSBML_DOT__peg_._1993 or 47715__SBML_DOTCSBML_DOT__peg_._2824 or 47715__SBML_DOTCSBML_DOT__peg_._758 or 47715__SBML_DOTCSBML_DOT__peg_._973) or (47715__SBML_DOTCSBML_DOT__peg_._1692 or 47715__SBML_DOTCSBML_DOT__peg_._1993 or 47715__SBML_DOTCSBML_DOT__peg_._2824 or 47715__SBML_DOTCSBML_DOT__peg_._758 or 47715__SBML_DOTCSBML_DOT__peg_._973) | -
beta-D-Glucose 6-phosphate ketol-isomerase | beta-D-Glucose 6-phosphate ⇌ D-fructose-6-phosphate | cytosol | 5.3.1.9 | 47715__SBML_DOTCSBML_DOT__peg_._1468 or 47715__SBML_DOTCSBML_DOT__peg_._1719 | -
ATP:beta-D-glucose 6-phosphotransferase | ATP + beta-D-Glucose ⇌ ADP + H+ + beta-D-Glucose 6-phosphate | cytosol | 2.7.1.1, 2.7.1.2 | 47715__SBML_DOTCSBML_DOT__peg_._4 | -
alpha-D-Glucose 6-phosphate ketol-isomerase | D-glucose-6-phosphate ⇌ beta-D-Glucose 6-phosphate | cytosol | 5.1.3.15, 5.3.1.9 | 47715__SBML_DOTCSBML_DOT__peg_._1468 or 47715__SBML_DOTCSBML_DOT__peg_._1719 | -
D-Glyceraldehyde-3-phosphate:NAD+ oxidoreductase(phosphorylating) | NAD + Phosphate + Glyceraldehyde3-phosphate ⇌ NADH + H+ + 1,3-Bisphospho-D-glycerate | cytosol | 1.2.1.12, 1.2.1.59 | 47715__SBML_DOTCSBML_DOT__peg_._574 | -
ATP:3-phospho-D-glycerate 1-phosphotransferase | ATP + 3-Phosphoglycerate ⇌ ADP + 1,3-Bisphospho-D-glycerate | cytosol | 2.7.2.3 | 47715__SBML_DOTCSBML_DOT__peg_._573 | -
3-phospho-D-glycerate 1,2-phosphomutase | H+ + 1,3-Bisphospho-D-glycerate ⇌ DPG | cytosol | 5.4.2.1, 5.4.2.4 | 47715__SBML_DOTCSBML_DOT__peg_._592 | -
GTP:oxaloacetate carboxy-lyase (adding GTP;phosphoenolpyruvate-forming) | Oxaloacetate + GTP → CO2 + GDP + Phosphoenolpyruvate | cytosol | 4.1.1.32 | 47715__SBML_DOTCSBML_DOT__peg_._35 | -
(S)-Lactate:NAD+ oxidoreductase | NAD + L-Lactate ⇌ NADH + Pyruvate + H+ | cytosol | 1.1.1.27 | (47715__SBML_DOTCSBML_DOT__peg_._1438 or 47715__SBML_DOTCSBML_DOT__peg_._1894 or 47715__SBML_DOTCSBML_DOT__peg_._2345 or 47715__SBML_DOTCSBML_DOT__peg_._358) or (47715__SBML_DOTCSBML_DOT__peg_._1438 or 47715__SBML_DOTCSBML_DOT__peg_._1894 or 47715__SBML_DOTCSBML_DOT__peg_._2345 or 47715__SBML_DOTCSBML_DOT__peg_._358) | -
pyruvate:thiamin diphosphate acetaldehydetransferase (decarboxylating) | Pyruvate + TPP + H+ → CO2 + 2-Hydroxyethyl-ThPP | cytosol | 1.2.4.1, 2.2.1.6, 4.1.1.1 | 47715__SBML_DOTCSBML_DOT__peg_._2794 or (47715__SBML_DOTCSBML_DOT__peg_._2348 and 47715__SBML_DOTCSBML_DOT__peg_._2349) | -
2-(alpha-Hydroxyethyl)thiamine diphosphate:lipoamide | Lipoamide + 2-Hydroxyethyl-ThPP ⇌ TPP + S-Acetyldihydrolipoamide | cytosol | 1.2.4.1 | 47715__SBML_DOTCSBML_DOT__peg_._2348 and 47715__SBML_DOTCSBML_DOT__peg_._2349 | -
acetyl-CoA:enzyme N6-(dihydrolipoyl)lysine S-acetyltransferase | Acetyl-CoA + Dihydrolipoamide ⇌ CoA + S-Acetyldihydrolipoamide | cytosol | 2.3.1.12 | 47715__SBML_DOTCSBML_DOT__peg_._2347 | -
D-glyceraldehyde-3-phosphate aldose-ketose-isomerase | Glyceraldehyde3-phosphate ⇌ Glycerone-phosphate | cytosol | 5.3.1.1 | 47715__SBML_DOTCSBML_DOT__peg_._863 or 47715__SBML_DOTCSBML_DOT__peg_._572 | -
D-Glucose-1-phosphate:D-glucose-1-phosphate 6-phosphotransferase | 2 H+ + 2 Glucose-1-phosphate ⇌ D-Glucose + alpha-D-glucose-1,6-biphosphate | cytosol | 2.7.1.41 | 47715__SBML_DOTCSBML_DOT__peg_._1047 | -
D-glucose 1-epimerase | D-Glucose ⇌ beta-D-Glucose | cytosol | 5.1.3.3 | 47715__SBML_DOTCSBML_DOT__peg_._2658 or 47715__SBML_DOTCSBML_DOT__peg_._404 | -
Arbutin 6-phosphate glucohydrolase | H2O + Arbutin-6P → Quinol + beta-D-Glucose 6-phosphate | cytosol | 3.2.1.86 | (47715__SBML_DOTCSBML_DOT__peg_._1692 or 47715__SBML_DOTCSBML_DOT__peg_._1993 or 47715__SBML_DOTCSBML_DOT__peg_._2824 or 47715__SBML_DOTCSBML_DOT__peg_._758 or 47715__SBML_DOTCSBML_DOT__peg_._973) or (47715__SBML_DOTCSBML_DOT__peg_._1692 or 47715__SBML_DOTCSBML_DOT__peg_._1993 or 47715__SBML_DOTCSBML_DOT__peg_._2824 or 47715__SBML_DOTCSBML_DOT__peg_._758 or 47715__SBML_DOTCSBML_DOT__peg_._973) | -
2-Phospho-D-glycerate 2,3-phosphomutase | 2-Phospho-D-glycerate ⇌ 3-Phosphoglycerate | cytosol | 5.4.2.1, 5.4.2.11, 5.4.2.12 | 47715__SBML_DOTCSBML_DOT__peg_._1153 or 47715__SBML_DOTCSBML_DOT__peg_._720 | -
Ethanol:NAD+ oxidoreductase | NAD + Ethanol ⇌ NADH + H+ + Acetaldehyde | cytosol | 1.1.1.1, 1.1.1.71 | (47715__SBML_DOTCSBML_DOT__peg_._1940 or 47715__SBML_DOTCSBML_DOT__peg_._1974) or (47715__SBML_DOTCSBML_DOT__peg_._1940 or 47715__SBML_DOTCSBML_DOT__peg_._1974) | -
alpha-D-Glucose 1-phosphate 1,6-phosphomutase | Glucose-1-phosphate ⇌ D-glucose-6-phosphate | cytosol | 5.4.2.2, 5.4.2.5 | 47715__SBML_DOTCSBML_DOT__peg_._560 | -

Genes: 47715__SBML_DOTCSBML_DOT__peg_._2768, 47715__SBML_DOTCSBML_DOT__peg_._2348, 47715__SBML_DOTCSBML_DOT__peg_._2349, 47715__SBML_DOTCSBML_DOT__peg_._35, 47715__SBML_DOTCSBML_DOT__peg_._1590, 47715__SBML_DOTCSBML_DOT__peg_._1692, 47715__SBML_DOTCSBML_DOT__peg_._1993, 47715__SBML_DOTCSBML_DOT__peg_._2824, 47715__SBML_DOTCSBML_DOT__peg_._758, 47715__SBML_DOTCSBML_DOT__peg_._973, 47715__SBML_DOTCSBML_DOT__peg_._574, 47715__SBML_DOTCSBML_DOT__peg_._1468, 47715__SBML_DOTCSBML_DOT__peg_._1719, 47715__SBML_DOTCSBML_DOT__peg_._1438, 47715__SBML_DOTCSBML_DOT__peg_._1894, 47715__SBML_DOTCSBML_DOT__peg_._2345, 47715__SBML_DOTCSBML_DOT__peg_._358, 47715__SBML_DOTCSBML_DOT__peg_._863, 47715__SBML_DOTCSBML_DOT__peg_._572, 47715__SBML_DOTCSBML_DOT__peg_._2347, 47715__SBML_DOTCSBML_DOT__peg_._4, 47715__SBML_DOTCSBML_DOT__peg_._1047, 47715__SBML_DOTCSBML_DOT__peg_._573, 47715__SBML_DOTCSBML_DOT__peg_._1153, 47715__SBML_DOTCSBML_DOT__peg_._720, 47715__SBML_DOTCSBML_DOT__peg_._1940, 47715__SBML_DOTCSBML_DOT__peg_._1974, 47715__SBML_DOTCSBML_DOT__peg_._2794, 47715__SBML_DOTCSBML_DOT__peg_._571, 47715__SBML_DOTCSBML_DOT__peg_._592, 47715__SBML_DOTCSBML_DOT__peg_._560, 47715__SBML_DOTCSBML_DOT__peg_._2658, 47715__SBML_DOTCSBML_DOT__peg_._404